Lipopolysaccharide biosynthesis in Candidatus Woesebacteria bacterium GW2011_GWB1_38_8b
Subsystem of 1618571.0 (lanl/friendlyNets), a genome-scale metabolic model of Candidatus Woesebacteria bacterium GW2011_GWB1_38_8b. It holds 18 reactions.
The model file names no subsystems; reactions are grouped by the subsystem or pathway that their identifiers have in BiGG, VMH, KEGG or MetaCyc, so a group may be only a fragment of its pathway.

- H2O + Phosphoenolpyruvate + D-Arabinose5-phosphate → 3-Deoxy-D-manno-octulosonate8-phosphate + Phosphate in the cytosol. phosphoenolpyruvate:D-arabinose-5-phosphate C-(1-carboxyvinyl)transferase (phosphate-hydrolysing, 2-carboxy-2-oxoethyl-forming) (EC 2.5.1.55, 4.1.2.16), no gene assigned.
- H2O + 3-Deoxy-D-manno-octulosonate8-phosphate → KDO + Phosphate in the cytosol. 3-Deoxy-D-manno-octulosonate-8-phosphate 8-phosphohydrolase (EC 3.1.3.45), no gene assigned.
- CTP + KDO → PPi + H+ + CMP-KDO in the cytosol. CTP:3-deoxy-D-manno-octulosonate cytidylyltransferase (EC 2.7.7.38), no gene assigned.
- KDO-lipid IV(A) + CMP-KDO → CMP + H+ + kdo2-lipid iva in the cytosol. CMP-3-deoxy-D-manno-oct-2-ulosonate:(KDO)-lipid IVA 3-deoxy-D-manno-oct-2-ulosonate transferase (EC 2.4.99.13), no gene assigned.
- kdo2-lipid iva + Dodecanoyl-ACP → Lauroyl-KDO2-lipid IV(A) + ACP in the cytosol. Endotoxin Synthesis (lauroyl transferase) (EC 2.3.1.-, 2.3.1.241), no gene assigned.
- Lauroyl-KDO2-lipid IV(A) + Myristoyl-ACP → kdo2-lipid a + ACP in the cytosol. Endotoxin Synthesis (myristoyl transferase) (EC 2.3.1.-), no gene assigned.
- CMP-KDO + Lipid IV(A) → CMP + H+ + KDO-lipid IV(A) in the cytosol. CMP-3-deoxy-D-manno-oct-2-ulosonate:lipid IVA 3-deoxy-D-manno-oct-2-ulosonate transferase (EC 2.4.99.12), no gene assigned.
- Sedoheptulose7-phosphate → D-Glycero-D-manno-heptose7-phosphate in the cytosol. D-glycero-beta-D-manno-heptose-7-phosphate aldose-ketose-isomerase (EC 5.3.1.28), no gene assigned.
- D-Glycero-D-manno-heptose7-phosphate + ATP → D-Glycero-D-manno-heptose1-7-bisphosphate + ADP + H+ in the cytosol. ATP:D-glycero-beta-D-manno-heptose 7-phosphate 1-phosphotransferase (EC 2.7.1.167), no gene assigned.
- H2O + D-Glycero-D-manno-heptose1-7-bisphosphate → D-Glycero-D-manno-heptose1-phosphate + Phosphate in the cytosol. D-glycero-beta-D-manno-heptose 1,7-bisphosphate 7-phosphohydrolase (EC 3.1.3.82), no gene assigned.
- ATP + D-Glycero-D-manno-heptose1-phosphate → ADP-D-glycero-D-manno-heptose + PPi in the cytosol. ATP:D-glycero-beta-D-manno-heptose 1-phosphate adenylyltransferase (EC 2.7.7.70), no gene assigned.
- ADP-D-glycero-D-manno-heptose → ADP-L-glycero-D-manno-heptose in the cytosol. ADP-D-glycero-D-manno-heptose 6-epimerase (EC 5.1.3.20), no gene assigned.
- UDP-N-acetylglucosamine + H+ + HMA → UDP-3-O-(beta-hydroxymyristoyl)-N-acetylglucosamine + ACP in the cytosol. (R)-3-Hydroxytetradecanoly-[acyl-carrier-protein]:UDP-N-acetyl-glucosamine 3-O-(3-hydroxytetradecanoyl)transferase (EC 2.3.1.129), no gene assigned.
- UDP-3-O-(beta-hydroxymyristoyl)-N-acetylglucosamine + H2O → Acetate + UDP-3-O-(beta-hydroxymyristoyl)-D-glucosamine in the cytosol. UDP-3-O-[(3R)-3-hydroxymyristoyl]-N-acetylglucosamine amidohydrolase (EC 3.5.1.108), no gene assigned.
- UDP-3-O-(beta-hydroxymyristoyl)-D-glucosamine + HMA → UDP-2,3-bis(3-hydroxytetradecanoyl)glucosamine + ACP in the cytosol. (3R)-3-hydroxymyristoyl-[acyl-carrier protein]:UDP-3-O-[(3R)-3-hydroxymyristoyl]-alpha-D-glucosamine N-acetyltransferase (EC 2.3.1.191), no gene assigned.
- UDP-2,3-bis(3-hydroxytetradecanoyl)glucosamine + Lipid X → UDP + Lipid A disaccharide in the cytosol. UDP-2,3-bis(3-hydroxytetradecanoyl)glucosamine:2,3-bis-(3-hydroxytetradecanoyl)-alpha-D-glucosaminyl-1-phosphate 2,3-bis(3-hydroxytetradecanoyl)-glucosaminyltransferase (EC 2.4.1.182), no gene assigned.
- Lipid A disaccharide + ATP → Lipid IV(A) + ADP + H+ in the cytosol. ATP:2,3,2',3'-tetrakis(3-hydroxytetradecanoyl)-D-glucosaminyl-beta-D-1,6-glucosaminyl-alpha-phosphate 4-O'-phosphotransferase (EC 2.7.1.130), no gene assigned.
- H2O + UDP-2,3-bis(3-hydroxytetradecanoyl)glucosamine → 2 H+ + UMP + Lipid X in the cytosol. UDP-2,3-bis[(3R)-3-hydroxymyristoyl]-alpha-D-glucosamine 2,3-bis[(3R)-3-hydroxymyristoyl]-beta-D-glucosaminyl 1-phosphate phosphohydrolase (EC 3.6.1.54), no gene assigned.